# Cardiolipin Biosynthesis CL(8:0/11:0/11:0/18:2(9Z,11Z)) (SMP0304530)

Organism: Mus musculus
Category: Metabolite Pathway / Metabolic

## Description
Cardiolipin (CL) is an important component of the inner mitochondrial membrane where it constitutes about 20% of the total lipid composition. It is essential for the optimal function of numerous enzymes that are involved in mitochondrial energy metabolism (Wikipedia). Cardiolipin biosynthesis occurs mainly in the mitochondria, but there also exists an alternative synthesis route for CDP-diacylglycerol that takes place in the endoplasmic reticulum. This second route may supplement this pathway. All membrane-localized enzymes are coloured dark green in the image. First, dihydroxyacetone phosphate (or glycerone phosphate) from glycolysis is used by the cytosolic enzyme glycerol-3-phosphate dehydrogenase [NAD(+)] to synthesize sn-glycerol 3-phosphate. Second, the mitochondrial outer membrane enzyme glycerol-3-phosphate acyltransferase esterifies an acyl-group to the sn-1 position of sn-glycerol 3-phosphate to form 1-acyl-sn-glycerol 3-phosphate (lysophosphatidic acid or LPA). Third, the enzyme 1-acyl-sn-glycerol-3-phosphate acyltransferase converts LPA into phosphatidic acid (PA or 1,2-diacyl-sn-glycerol 3-phosphate) by esterifying an acyl-group to the sn-2 position of the glycerol backbone. PA is then transferred to the inner mitochondrial membrane to continue cardiolipin synthesis. Fourth, magnesium-dependent phosphatidate cytidylyltransferase catalyzes the conversion of PA into CDP-diacylglycerol. Fifth, CDP-diacylglycerol--glycerol-3-phosphate 3-phosphatidyltransferase synthesizes phosphatidylglycerophosphate (PGP). Sixth, phosphatidylglycerophosphatase and protein-tyrosine phosphatase dephosphorylates PGP to form phosphatidylglycerol (PG). Last, cardiolipin synthase catalyzes the synthesis of cardiolipin by transferring a phosphatidyl group from a second CDP-diacylglycerol to PG. It requires a divalent metal cation cofactor.

## References
PMID 3027100, PMID 3755721, PMID 3015943, PMID 1721057, PMID 16682971, PMID 16141072